One subsystem of Lactobacillus delbrueckii subsp. bulgaricus CNCM I-1519 (Tjmoutinho/Lactobacillus), a genome-scale metabolic model of Lactobacillus delbrueckii subsp. bulgaricus: 4 reactions and 6 genes.
The model file names no subsystems; reactions are grouped by the subsystem or pathway that their identifiers have in BiGG, VMH, KEGG or MetaCyc, so a group may be only a fragment of its pathway.

reaction | equation | compartment | EC | gene rule | PMID
dTTP:alpha-D-glucose-1-phosphate thymidylyltransferase | Glucose-1-phosphate + TTP <-> PPi + dTDPglucose | cytosol | 2.7.7.24 | 1042400_._3_._peg_._1275 or 1042400_._3_._peg_._1748 | -
dTDPglucose 4,6-hydro-lyase | dTDPglucose -> H2O + dTDP-4-oxo-6-deoxy-D-glucose | cytosol | 4.2.1.46 | 1042400_._3_._peg_._1747 | -
ATP:streptomycin 6-phosphotransferase | ATP + Streptomycin <-> ADP + Streptomycin 6-phosphate | cytosol | 2.7.1.72 | 1042400_._3_._peg_._977 or 1042400_._3_._peg_._978 | -
ATP:D-glucose 6-phosphotransferase | ATP + D-Glucose <-> ADP + H+ + D-glucose-6-phosphate | cytosol | 2.7.1.1, 2.7.1.2 | 1042400_._3_._peg_._1380 | -

Genes: 1042400_._3_._peg_._1747, 1042400_._3_._peg_._1275, 1042400_._3_._peg_._1748, 1042400_._3_._peg_._977, 1042400_._3_._peg_._978, 1042400_._3_._peg_._1380

Subsystem: Streptomycin biosynthesis